AGORA 1.03 Bifidobacterium gallicum DSM 20093: Reactions with no subsystem
Organism: Bifidobacterium gallicum DSM 20093
3 reactions and 9 genes.

- ADP [cytosol] + 4 H+ [extracellular space] + phosphate [cytosol] → ATP [cytosol] + H2O [cytosol] + 3 H+ [cytosol]. ATP synthase (four protons for one ATP), encoded by 561180.4.peg.1442 and 561180.4.peg.1443 and 561180.4.peg.1444 and 561180.4.peg.1445 and 561180.4.peg.1446 and 561180.4.peg.1447 and 561180.4.peg.1448 and 561180.4.peg.1449.
- Reduced ferredoxin + NADP+ ⇌ Oxidized ferredoxin + H+ + NADPH in the cytosol. ferredoxin oxidoreductase, encoded by 561180.4.peg.1294.
- 0.0078094 acyl carrier protein + 0.092476 Peptidoglycan polymer (n subunits) + 0.50006 L-alanine + 0.0078094 S-Adenosyl-L-methionine + 0.28827 L-argininium(1+) + 0.23468 L-asparagine + 0.23468 L-aspartate(1-) + 40.1701 ATP + 0.0078094 calcium(2+) + 0.0078094 Chloride + 0.0078094 CoA + 0.0078094 Co2+ + 0.12988 CTP + 0.0078094 Cu2+ + 0.08898 L-cysteine + 0.011747 dATP + 0.011747 dCTP + 0.011747 dGTP + DNA replication + 0.011747 dTTP + 0.0078094 FAD + 0.0078094 Fe2+ + 0.0078094 Fe3+ + 0.25601 L-glutamine + 0.25601 L-glutamate(1-) + 0.5958 Glycine + 0.2091 GTP + 34.7965 H2O + 0.092623 L-histidine + 0.28255 L-isoleucine + 0.0078094 potassium + 0.43866 L-leucine + 0.33355 L-lysinium(1+) + 0.14934 L-methionine + 0.0078094 magnesium + 0.0078094 Mn2+ + 0.0078094 NAD+ + 0.0078094 NADP+ + 0.18056 L-phenylalanine + 0.21543 L-proline + Protein biosynthesis + 0.0078094 Pyridoxal 5-phosphate + 0.0078094 Riboflavin + RNA transcription + 0.2097 L-serine + 0.0078094 sulfate + 0.24665 L-threonine + 0.055157 L-tryptophan + 0.13425 L-tyrosine + 0.092476 Undecaprenyl diphosphate + 0.14027 UTP + 0.4116 L-valine + 0.0078094 Zinc → 0.092476 Peptidoglycan polymer (n-1 subunits) + 40 ADP + 0.0078094 apoprotein + Produced biomass + 40 H+ + 39.9922 phosphate + 0.6024 Diphosphate in the cytosol. biomass525, no gene assigned.